A KEGG organism pathway
Organism: Salmonella enterica subsp. enterica serovar Thompson (Prokaryotes > Bacteria > Enterobacteria > Salmonella)
Genes are placed on KEGG's reference pathway by orthology. The organism may not use every step.

[Reactions]
  Propenoyl-CoA <=> 3-Hydroxypropionyl-CoA. 3-Hydroxypropionyl-CoA <=> Propenoyl-CoA + H2O (R03045, EC 4.2.1.17). Catalysed by 3-hydroxyacyl-CoA dehydrogenase / enoyl-CoA hydratase / 3-hydroxybutyryl-CoA epimerase: fadJ (IA1_11915); 3-hydroxyacyl-CoA dehydrogenase / enoyl-CoA hydratase / 3-hydroxybutyryl-CoA epimerase / enoyl-CoA isomerase: fadB (IA1_19355).
  3-Oxopropanoate => Acetyl-CoA. 3-Oxopropanoate + CoA + NAD+ <=> Acetyl-CoA + CO2 + NADH + H+ (R00705, EC 1.2.1.18, 1.2.1.27). Catalysed by malonate-semialdehyde dehydrogenase (acetylating) / methylmalonate-semialdehyde dehydrogenase: IA1_21560.
  3-Oxopropanoate => Acetyl-CoA. 3-Oxopropanoate + CoA + NADP+ <=> Acetyl-CoA + CO2 + NADPH + H+ (R00706, EC 1.2.1.18). Catalysed by malonate-semialdehyde dehydrogenase (acetylating) / methylmalonate-semialdehyde dehydrogenase: IA1_21560.
  beta-Alanine <=> 3-Oxopropanoate. beta-Alanine + 2-Oxoglutarate <=> 3-Oxopropanoate + L-Glutamate (R00908, EC 2.6.1.19). Catalysed by 4-aminobutyrate aminotransferase / (S)-3-amino-2-methylpropionate transaminase / 5-aminovalerate transaminase: IA1_13330.
  beta-Alanine => Pantothenate. ATP + (R)-Pantoate + beta-Alanine <=> AMP + Diphosphate + Pantothenate (R02473, EC 6.3.2.1). Catalysed by pantoate--beta-alanine ligase: panC (IA1_00995).
  L-Aspartate => beta-Alanine. L-Aspartate <=> beta-Alanine + CO2 (R00489, EC 4.1.1.11). Catalysed by aspartate 1-decarboxylase: IA1_00990.
  5,6-Dihydrouracil <=> Uracil. 5,6-Dihydrouracil + NAD+ <=> Uracil + NADH + H+ (R00977, EC 1.3.1.1). Catalysed by dihydropyrimidine dehydrogenase (NAD+) subunit PreT: IA1_10935; dihydropyrimidine dehydrogenase (NAD+) subunit PreA: IA1_10940.
  4-Aminobutyraldehyde => 4-Aminobutanoate. 4-Aminobutyraldehyde + NAD+ + H2O <=> 4-Aminobutanoate + NADH + H+ (R02549, EC 1.2.1.19). Catalysed by aminobutyraldehyde dehydrogenase: IA1_07915.

[Compounds on the reference map, across all species]
Acetyl-CoA; L-Aspartate; Malonyl-CoA; beta-Alanine; Propanoyl-CoA; Uracil; L-Histidine; 3-Oxopropanoate; Spermidine; 4-Aminobutanoate; Malonate; Carnosine; 5,6-Dihydrouracil; 4-Aminobutyraldehyde; Spermine; Propynoate; Pantothenate; Propenoyl-CoA; 1,3-Diaminopropane; 3-Hydroxypropanoate; N-Acetyl-beta-alanine; beta-Alanyl-N(pi)-methyl-L-histidine; beta-Alanyl-CoA; 3-Ureidopropionate; D-4'-Phosphopantothenate; Quinolinate; beta-Alanyl-L-arginine; beta-Alanyl-L-lysine; 3-Aminopropanal; 3-Hydroxypropionyl-CoA; beta-Nitropropanoate; 3-Aminopropiononitrile

The pathway described above: beta-Alanine metabolism - Salmonella enterica subsp. enterica serovar Thompson
KEGG pathway sene00410
Class: Metabolism > Metabolism of other amino acids

[Related pathways]
  Fatty acid biosynthesis; Pyrimidine metabolism; Alanine, aspartate and glutamate metabolism; Arginine and proline metabolism; Cyanoamino acid metabolism; Propanoate metabolism; Pantothenate and CoA biosynthesis
